Pathway: Arginine biosynthesis - Synechocystis sp. LKSZ1
KEGG pathway syns00220
Organism: Synechocystis sp. LKSZ1 (Prokaryotes > Bacteria > Cyanobacteriota > Synechocystis)
Derived from the reference map by orthology, which does not show that the pathway is active here.
Only part of this genome's gene assignments is listed here.
Class: Metabolism > Amino acid metabolism

## Ornithine-ammonia cycle (module M00978, complete in this genome)
1. Ammonia => L-Glutamine. ATP + L-Glutamate + Ammonia <=> ADP + Orthophosphate + L-Glutamine (R00253, EC 6.3.1.2). Catalysed by glutamine synthetase: glnA (OLK001_11040), glnN (OLK001_22580).
2. L-Glutamine => Carbamoyl phosphate. 2 ATP + L-Glutamine + HCO3- + H2O <=> 2 ADP + Orthophosphate + L-Glutamate + Carbamoyl phosphate (R00575, EC 6.3.5.5). Catalysed by carbamoyl-phosphate synthase large subunit: pyrA (OLK001_17710).
3. Carbamoyl phosphate => L-Citrulline. Carbamoyl phosphate + L-Ornithine <=> Orthophosphate + L-Citrulline (R01398, EC 2.1.3.3). Catalysed by ornithine carbamoyltransferase: argF (OLK001_31040).
4. L-Citrulline => N-(L-Arginino)succinate. ATP + L-Citrulline + L-Aspartate <=> AMP + Diphosphate + N-(L-Arginino)succinate (R01954, EC 6.3.4.5). Catalysed by argininosuccinate synthase: argG (OLK001_09230).
5. N-(L-Arginino)succinate => L-Arginine. N-(L-Arginino)succinate <=> Fumarate + L-Arginine (R01086, EC 4.3.2.1). Catalysed by argininosuccinate lyase: argH (OLK001_15180).
6. L-Arginine => CO2 + Ammonia. Reaction R13308.

## Ornithine biosynthesis, glutamate => ornithine (module M00028, complete in this genome)
1. L-Glutamate => N-Acetyl-L-glutamate. Reaction R00259.
2. N-Acetyl-L-glutamate => N-Acetyl-L-glutamate 5-phosphate. ATP + N-Acetyl-L-glutamate <=> ADP + N-Acetyl-L-glutamate 5-phosphate (R02649, EC 2.7.2.8). Catalysed by acetylglutamate kinase: argB (OLK001_00710).
3. N-Acetyl-L-glutamate 5-phosphate => N-Acetyl-L-glutamate 5-semialdehyde. N-Acetyl-L-glutamate 5-semialdehyde + Orthophosphate + NADP+ <=> N-Acetyl-L-glutamate 5-phosphate + NADPH + H+ (R03443, EC 1.2.1.38). Catalysed by N-acetyl-gamma-glutamyl-phosphate reductase: argC (OLK001_28390).
4. N-Acetyl-L-glutamate 5-semialdehyde => N-Acetylornithine. N-Acetylornithine + 2-Oxoglutarate <=> N-Acetyl-L-glutamate 5-semialdehyde + L-Glutamate (R02283, EC 2.6.1.11). Catalysed by acetylornithine/N-succinyldiaminopimelate aminotransferase: argD (OLK001_05760).
5. N-Acetylornithine => L-Ornithine. Reaction R00669 or R02282.

## Further reactions
L-Glutamate <=> Ammonia. L-Glutamate + NADP+ + H2O <=> 2-Oxoglutarate + Ammonia + NADPH + H+ (R00248, EC 1.4.1.4). Catalysed by glutamate dehydrogenase (NADP+): gdhA (OLK001_21560).
L-Glutamine => Ammonia. L-Glutamine + H2O <=> L-Glutamate + Ammonia (R00256, EC 3.5.1.2, 6.3.5.5). Catalysed by glutaminase: OLK001_01260; carbamoyl-phosphate synthase large subunit: pyrA; phosphoribosylformylglycinamidine synthase subunit PurQ / glutaminase: purQ (OLK001_13350).
Urea => Ammonia + HCO3-. Urea + 2 H2O <=> HCO3- + 2 Ammonia (R13420, EC 3.5.1.5). Catalysed by urease subunit alpha: ureC (OLK001_07780); urease subunit beta: ureB (OLK001_07720); urease subunit gamma: ureA (OLK001_07730).
2-Oxoglutarate => L-Glutamate. L-Aspartate + 2-Oxoglutarate <=> Oxaloacetate + L-Glutamate (R00355, EC 2.6.1.1). Catalysed by aspartate aminotransferase: aspC_2 (OLK001_19800).

## Modules complete in this genome
Ornithine biosynthesis, glutamate => ornithine (M00028)
Arginine biosynthesis, ornithine => arginine (M00844)
Ornithine-ammonia cycle (M00978)
